Cardiolipin Biosynthesis CL(16:1(9Z)/20:5(5Z,8Z,11Z,14Z,17Z)/16:0/18:2(9Z,12Z)) (SMP0211169)

Organism: Homo sapiens
Category: Metabolite Pathway / Metabolic

Description
Cardiolipin (CL) is an important component of the inner mitochondrial membrane where it constitutes about 20% of the total lipid composition. It is essential for the optimal function of numerous enzymes that are involved in mitochondrial energy metabolism (Wikipedia). Cardiolipin biosynthesis occurs mainly in the mitochondria, but there also exists an alternative synthesis route for CDP-diacylglycerol that takes place in the endoplasmic reticulum. This second route may supplement this pathway. All membrane-localized enzymes are coloured dark green in the image. First, dihydroxyacetone phosphate (or glycerone phosphate) from glycolysis is used by the cytosolic enzyme glycerol-3-phosphate dehydrogenase [NAD(+)] to synthesize sn-glycerol 3-phosphate. Second, the mitochondrial outer membrane enzyme glycerol-3-phosphate acyltransferase esterifies an acyl-group to the sn-1 position of sn-glycerol 3-phosphate to form 1-acyl-sn-glycerol 3-phosphate (lysophosphatidic acid or LPA). Third, the enzyme 1-acyl-sn-glycerol-3-phosphate acyltransferase converts LPA into phosphatidic acid (PA or 1,2-diacyl-sn-glycerol 3-phosphate) by esterifying an acyl-group to the sn-2 position of the glycerol backbone. PA is then transferred to the inner mitochondrial membrane to continue cardiolipin synthesis. Fourth, magnesium-dependent phosphatidate cytidylyltransferase catalyzes the conversion of PA into CDP-diacylglycerol. Fifth, CDP-diacylglycerol--glycerol-3-phosphate 3-phosphatidyltransferase synthesizes phosphatidylglycerophosphate (PGP). Sixth, phosphatidylglycerophosphatase and protein-tyrosine phosphatase dephosphorylates PGP to form phosphatidylglycerol (PG). Last, cardiolipin synthase catalyzes the synthesis of cardiolipin by transferring a phosphatidyl group from a second CDP-diacylglycerol to PG. It requires a divalent metal cation cofactor.

Proteins
Glycerol-3-phosphate dehydrogenase [NAD(+)], cytoplasmic (GPD1, P21695); 1-Acyl-sn-glycerol-3-phosphate acyltransferase epsilon (AGPAT5, Q9NUQ2); Phosphatidate cytidylyltransferase 2 (CDS2, O95674); CDP-diacylglycerol--glycerol-3-phosphate 3-phosphatidyltransferase, mitochondrial (PGS1, Q32NB8); Phosphatidylglycerophosphatase and protein-tyrosine phosphatase 1 (PTPMT1, Q8WUK0); Cardiolipin synthase (CRLS1, Q9UJA2); Glycerol-3-phosphate acyltransferase

Genes in the diagram
GPAM

Metabolites
CDP-DG(16:0/18:2(9Z,12Z)); CDP-DG(16:1(9Z)/20:5(5Z,8Z,11Z,14Z,17Z)); Coenzyme A; Cytidine monophosphate; Cytidine triphosphate; Dihydroxyacetone phosphate; Eicosapentaenoyl-CoA; Glycerol 3-phosphate; Hydrogen Ion; LysoPA(16:1(9Z)/0:0); NAD; NADH; PA(16:1(9Z)/20:5(5Z,8Z,11Z,14Z,17Z)); PG(16:0/16:0); PGP(16:1(9Z)/20:5(5Z,8Z,11Z,14Z,17Z)); Phosphate; Pyrophosphate; Water

Reactions among these elements
1. Dihydroxyacetone phosphate + NADH => Glycerol 3-phosphate + NAD; catalysed by Glycerol-3-phosphate dehydrogenase [NAD(+)], cytoplasmic (GPD1)
2. CDP-DG(16:1(9Z)/20:5(5Z,8Z,11Z,14Z,17Z)) + Glycerol 3-phosphate => PGP(16:1(9Z)/20:5(5Z,8Z,11Z,14Z,17Z)) + Cytidine monophosphate; catalysed by CDP-diacylglycerol--glycerol-3-phosphate 3-phosphatidyltransferase, mitochondrial
3. LysoPA(16:1(9Z)/0:0) + Eicosapentaenoyl-CoA => Coenzyme A + PA(16:1(9Z)/20:5(5Z,8Z,11Z,14Z,17Z)); catalysed by 1-Acyl-sn-glycerol-3-phosphate acyltransferase epsilon

References
PMID 16678169, PMID 21173190, PMID 22409430, PMID 18238778, PMID 24549054, PMID 7772607, PMID 14702039, PMID 17974005